One subsystem of Ligilactobacillus_salivarius_MAG_02__testmultiplegenomes.RAST.fbamodel (TheMEMOLab/SalmonMicrobialGenomeAtlas_SMGA), a genome-scale metabolic model of Ligilactobacillus salivarius: 5 reactions and 2 genes.
The model file names no subsystems; reactions are grouped by the subsystem or pathway that their identifiers have in BiGG, VMH, KEGG or MetaCyc, so a group may be only a fragment of its pathway.

1. Shikimate NADP plus 3 oxidoreductase, EC 1.1.1.25, 1.1.1.282
   NADP + Shikimate <=> NADPH + H+ + 3-Dehydroshikimate  (cytosol_0)
   Genes: Ligilactobacillus_salivarius_MAG_02__testmultiplegenomes.RAST.CDS.318

2. shikimate:NAD+ 3-oxidoreductase, EC 1.1.1.-, 1.1.1.282
   NAD + Shikimate <=> NADH + H+ + 3-Dehydroshikimate  (cytosol_0)
   Genes: Ligilactobacillus_salivarius_MAG_02__testmultiplegenomes.RAST.CDS.318

3. L quinate NAD plus 3 oxidoreductase, EC 1.1.1.24, 1.1.1.282
   NAD + Quinate <=> NADH + H+ + 5-Dehydroquinate  (cytosol_0)
   Genes: Ligilactobacillus_salivarius_MAG_02__testmultiplegenomes.RAST.CDS.318

4. 3-Dehydroquinate hydro-lyase, EC 4.2.1.10
   5-Dehydroquinate => H2O + 3-Dehydroshikimate  (cytosol_0)
   Genes: Ligilactobacillus_salivarius_MAG_02__testmultiplegenomes.RAST.CDS.317

5. L-quinate:NADP+ 3-oxidoreductase, EC 1.1.1.282
   NADP + Quinate <=> NADPH + H+ + 5-Dehydroquinate  (cytosol_0)
   Genes: Ligilactobacillus_salivarius_MAG_02__testmultiplegenomes.RAST.CDS.318

Genes: Ligilactobacillus_salivarius_MAG_02__testmultiplegenomes.RAST.CDS.318, Ligilactobacillus_salivarius_MAG_02__testmultiplegenomes.RAST.CDS.317

Subsystem: Phenylalanine, tyrosine and tryptophan biosynthesis